Reactions with no subsystem in an organism or community that the file does not name (part 3 of 9)
Subsystem of mCADHealthy (ssbio/Alveolar-Macrophage), a genome-scale metabolic model of an organism or community that the file does not name. It holds 3009 reactions.

672. 'MAR08821'
   'MAM00553n[n]' + 'MAM01371n[n]' => 'MAM01285n[n]' + 'MAM02039n[n]' + 'MAM02736n[n]'  (cytosol)

673. 'MAR08817'
   'MAM02040n[n]' + 'MAM02736n[n]' => 'MAM00553n[n]' + 'MAM02751n[n]'  (cytosol)

674. 'MAR08823'
   'MAM00553n[n]' + 'MAM02040n[n]' => 'MAM00526n[n]' + 'MAM02039n[n]' + 'MAM00237n[n]'  (cytosol)

675. 'MAR08818'
   'MAM02040n[n]' + 'MAM02736n[n]' => 'MAM01718n[n]' + 'MAM02039n[n]' + 'MAM00237n[n]'  (cytosol)

676. 'MAR08837'
   'MAM02736c[c]' <=> 'MAM02736n[n]'  (cytosol)

677. 'MAR08831'
   'MAM01371n[n]' + 'MAM02750n[n]' => 'MAM00554n[n]' + 'MAM01285n[n]' + 'MAM02039n[n]'  (cytosol)

678. 'MAR08826'
   'MAM00554n[n]' + 'MAM01371n[n]' => 'MAM01285n[n]' + 'MAM02039n[n]' + 'MAM02736n[n]'  (cytosol)

679. 'MAR08833'
   'MAM02040n[n]' + 'MAM02750n[n]' => 'MAM02039n[n]' + 'MAM02173n[n]' + 'MAM00237n[n]'  (cytosol)

680. 'MAR08828'
   'MAM02750c[c]' <=> 'MAM02750n[n]'  (cytosol)

681. 'MAR07786'
   'MAM01371c[c]' <=> 'MAM01371n[n]'  (cytosol)

682. 'MAR07858'
   'MAM01754c[c]' <=> 'MAM01754n[n]'  (cytosol)

683. 'MAR07856'
   'MAM01747c[c]' <=> 'MAM01747n[n]'  (cytosol)

684. 'MAR05424'
   'MAM02543c[c]' <=> 'MAM02543n[n]'  (cytosol)

685. 'MAR04452'
   'MAM02016c[c]' + 'MAM02759c[c]' => 'MAM02037c[c]' + 'MAM02806c[c]'  (cytosol)

686. 'MAR04251'
   2 'MAM02039c[c]' + 'MAM02806c[c]' + 'MAM02822c[c]' => 'MAM01596c[c]' + 'MAM02585c[c]' + 'MAM02759c[c]'  (cytosol)

687. 'MAR04252'
   'MAM02040c[c]' + 'MAM02585c[c]' => 'MAM02584c[c]' + 'MAM02751c[c]'  (cytosol)

688. 'MAR04253'
   'MAM01371c[c]' + 'MAM02584c[c]' => 'MAM01285c[c]' + 'MAM02039c[c]' + 'MAM02585c[c]'  (cytosol)

689. 'MAR08068'
   'MAM00179c[c]' + 'MAM02552c[c]' <=> 'MAM00920c[c]' + 'MAM02039c[c]' + 'MAM02553c[c]'  (cytosol)

690. 'MAR04174'
   'MAM01370c[c]' + 'MAM02039c[c]' => 'MAM01383c[c]' + 'MAM01596c[c]'  (cytosol)

691. 'MAR07128'
   'MAM01371c[c]' + 'MAM02039c[c]' + 'MAM02885c[c]' => 'MAM01284c[c]' + 'MAM02759c[c]'  (cytosol)

692. 'MAR07129'
   'MAM01284c[c]' + 'MAM01371c[c]' => 'MAM00912c[c]' + 'MAM01285c[c]' + 'MAM02039c[c]'  (cytosol)

693. 'MAR07133'
   'MAM01307c[c]' + 'MAM02039c[c]' + 'MAM02814c[c]' + 'MAM02886c[c]' <=> 'MAM02818c[c]' + 'MAM02889c[c]'  (cytosol)

694. 'MAR04067'
   'MAM02630c[c]' + 'MAM02818c[c]' => 'MAM02041c[c]' + 'MAM02814c[c]'  (cytosol)

695. 'MAR03980'
   2 'MAM02041c[c]' => 2 'MAM02040c[c]' + 'MAM02630c[c]'  (cytosol)

696. 'MAR04417'
   'MAM02040c[c]' + 'MAM02167c[c]' => 'MAM02170c[c]' + 'MAM02751c[c]'  (cytosol)

697. 'MAR08910'
   'MAM02170c[c]' <=> 'MAM02170m[m]'  (cytosol)

698. 'MAR04481'
   'MAM01280c[c]' + 'MAM02040c[c]' => 'MAM02170c[c]' + 'MAM02578c[c]'  (cytosol)

699. 'MAR08925'
   'MAM02519e[e]' + 'MAM02578c[c]' => 'MAM02519c[c]' + 'MAM02578e[e]'  (cytosol)

700. 'MAR08076'
   2 'MAM02046c[c]' + 'MAM02519c[c]' => 2 'MAM02046e[e]' + 'MAM02519e[e]'  (cytosol)

701. 'MAR10156'
   'MAM02046e[e]' + 'MAM01087c[c]' <=> 'MAM02046c[c]' + 'MAM01087e[e]'  (cytosol)

702. 'MAR01878'
   'MAM02046c[c]' + 'MAM02963e[e]' => 'MAM02046e[e]' + 'MAM02963c[c]'  (cytosol)

703. 'MAR01870'
   'MAM01371c[c]' + 'MAM02040c[c]' + 'MAM02963c[c]' => 'MAM01285c[c]' + 'MAM02039c[c]' + 'MAM02751c[c]' + 'MAM02963e[e]'  (cytosol)

704. 'MAR04158'
   'MAM02039c[c]' + 'MAM02528c[c]' + 'MAM03130c[c]' => 'MAM02759c[c]' + 'MAM03111c[c]'  (cytosol)

705. 'MAR04577'
   'MAM02660c[c]' + 'MAM02759c[c]' => 'MAM02659c[c]' + 'MAM02806c[c]'  (cytosol)

706. 'MAR04575'
   'MAM00180c[c]' + 'MAM03103m[m]' <=> 'MAM02659c[c]' + 'MAM03102m[m]'  (cytosol)

707. 'MAR09031'
   'MAM01974c[c]' + 'MAM02659e[e]' <=> 'MAM01974e[e]' + 'MAM02659c[c]'  (cytosol)

708. 'MAR04932'
   'MAM01974e[e]' + 'MAM02039e[e]' + 'MAM02200c[c]' + 3 'MAM02519e[e]' => 'MAM01974c[c]' + 'MAM02039c[c]' + 'MAM02200e[e]' + 3 'MAM02519c[c]'  (cytosol)

709. 'MAR08106'
   'MAM01371c[c]' + 'MAM01974c[c]' + 'MAM02691c[c]' => 'MAM01285c[c]' + 'MAM02039c[c]' + 'MAM02118c[c]' + 'MAM02751c[c]'  (cytosol)

710. 'MAR07260'
   'MAM01656c[c]' + 'MAM02039c[c]' + 'MAM02555c[c]' => 'MAM01730c[c]' + 'MAM02554c[c]'  (cytosol)

711. 'MAR07591'
   'MAM02554c[c]' + 'MAM10006c[c]' <=> 'MAM01278c[c]' + 'MAM02039c[c]' + 'MAM02555c[c]'  (cytosol)

712. 'MAR07590'
   'MAM01278c[c]' <=> 'MAM01278x[x]'  (cytosol)

713. 'MAR07594'
   'MAM01278x[x]' + 'MAM03417x[x]' => 'MAM01311x[x]' + 'MAM02039x[x]' + 'MAM10005x[x]'  (cytosol)

714. 'MAR07596'
   'MAM01311c[c]' <=> 'MAM01311x[x]'  (cytosol)

715. 'MAR08415'
   2 'MAM02039x[x]' + 2 'MAM02631x[x]' => 'MAM02041x[x]' + 'MAM02630x[x]'  (cytosol)

716. 'MAR03984'
   2 'MAM02041x[x]' => 2 'MAM02040x[x]' + 'MAM02630x[x]'  (cytosol)

717. 'MAR04650'
   'MAM02040x[x]' + 'MAM02630x[x]' + 'MAM03148x[x]' => 'MAM02041x[x]' + 'MAM03120x[x]'  (cytosol)

718. 'MAR03947'
   'MAM02041c[c]' <=> 'MAM02041x[x]'  (cytosol)

719. 'MAR07641'
   'MAM01641x[x]' + 'MAM02040x[x]' + 'MAM02630x[x]' => 'MAM02039x[x]' + 'MAM02041x[x]' + 'MAM02578x[x]' + 'MAM02633x[x]'  (cytosol)

720. 'MAR04930'
   'MAM02039c[c]' + 'MAM02819c[c]' <=> 'MAM02039x[x]' + 'MAM02819x[x]'  (cytosol)

721. 'MAR01456'
   'MAM00037x[x]' + 2 'MAM02039x[x]' + 2 'MAM02555x[x]' + 'MAM02630x[x]' => 'MAM00755x[x]' + 3 'MAM02040x[x]' + 2 'MAM02554x[x]'  (cytosol)

722. 'MAR01711'
   7 'MAM00755x[x]' + 3 'MAM01596x[x]' + 8 'MAM01597x[x]' + 2 'MAM02040x[x]' => 8 'MAM02774x[x]' + 7 'MAM03548x[x]'  (cytosol)

723. 'MAR00084'
   'MAM01986x[x]' + 'MAM03548x[x]' => 'MAM01597x[x]' + 'MAM01987x[x]'  (cytosol)

724. 'MAR01625'
   'MAM00752x[x]' + 'MAM01371x[x]' + 'MAM01597x[x]' => 'MAM00616x[x]' + 'MAM01334x[x]' + 'MAM02759x[x]'  (cytosol)

725. 'MAR01652'
   'MAM00748x[x]' + 'MAM01597x[x]' => 'MAM01514x[x]' + 'MAM02774x[x]'  (cytosol)

726. 'MAR01667'
   'MAM01514x[x]' + 'MAM02961x[x]' => 'MAM01597x[x]' + 'MAM02963x[x]'  (cytosol)

727. 'MAR01700'
   'MAM00758x[x]' + 'MAM01371x[x]' + 'MAM01597x[x]' => 'MAM00614x[x]' + 'MAM01334x[x]' + 'MAM02759x[x]'  (cytosol)

728. 'MAR00069'
   'MAM00614x[x]' + 0.5 'MAM02630x[x]' => 'MAM00755x[x]' + 'MAM02040x[x]'  (cytosol)

729. 'MAR03849'
   'MAM02040x[x]' + 'MAM02630x[x]' + 'MAM02880x[x]' => 'MAM01831x[x]' + 'MAM01986x[x]' + 'MAM02041x[x]'  (cytosol)

730. 'MAR00083'
   'MAM01514x[x]' + 'MAM01986x[x]' => 'MAM01597x[x]' + 'MAM01988x[x]'  (cytosol)

731. 'MAR00759'
   4 'MAM01597x[x]' + 4 'MAM02040x[x]' + 4 'MAM02552x[x]' + 4 'MAM02630x[x]' + 'MAM02678x[x]' => 4 'MAM01261x[x]' + 4 'MAM02039x[x]' + 4 'MAM02041x[x]' + 4 'MAM02553x[x]' + 'MAM02644x[x]'  (cytosol)

732. 'MAR03386'
   'MAM00564x[x]' + 'MAM02040x[x]' + 'MAM02552x[x]' <=> 2 'MAM02039x[x]' + 'MAM02553x[x]' + 'MAM02766x[x]'  (cytosol)

733. 'MAR04974'
   'MAM00678x[x]' + 'MAM02039x[x]' + 'MAM02555x[x]' => 'MAM02554x[x]' + 'MAM03035x[x]'  (cytosol)

734. 'MAR07777'
   'MAM02554x[x]' => 'MAM02554c[c]'  (cytosol)

735. 'MAR04336'
   'MAM00266c[c]' + 'MAM02040c[c]' + 'MAM02554c[c]' => 'MAM01596c[c]' + 'MAM02039c[c]' + 'MAM02555c[c]' + 'MAM02980c[c]'  (cytosol)

736. 'MAR03861'
   'MAM00918c[c]' + 'MAM01306c[c]' + 'MAM02039c[c]' => 'MAM00919c[c]' + 'MAM01974c[c]'  (cytosol)

737. 'MAR08107'
   'MAM01371c[c]' + 'MAM01974c[c]' + 'MAM02118c[c]' => 'MAM01285c[c]' + 'MAM02039c[c]' + 'MAM02104c[c]' + 'MAM02751c[c]'  (cytosol)

738. 'MAR04139'
   'MAM02039c[c]' + 'MAM02553c[c]' + 'MAM02633c[c]' <=> 'MAM02439c[c]' + 'MAM02552c[c]'  (cytosol)

739. 'MAR04408'
   'MAM01862c[c]' + 'MAM02040c[c]' <=> 'MAM02439c[c]'  (cytosol)

740. 'MAR04852'
   'MAM01306c[c]' + 'MAM02439m[m]' <=> 'MAM01306m[m]' + 'MAM02439c[c]'  (cytosol)

741. 'MAR03744'
   'MAM01306m[m]' + 'MAM03135m[m]' => 'MAM00824m[m]' + 'MAM01974m[m]'  (cytosol)

742. 'MAR07909'
   'MAM00266m[m]' + 4 'MAM01371m[m]' + 4 'MAM01974m[m]' => 'MAM00267m[m]' + 4 'MAM01285m[m]' + 4 'MAM02039m[m]' + 4 'MAM02751m[m]'  (cytosol)

743. 'MAR07911'
   'MAM00267m[m]' + 'MAM01371m[m]' + 'MAM01974m[m]' => 'MAM00268m[m]' + 'MAM01285m[m]' + 'MAM02039m[m]' + 'MAM02751m[m]'  (cytosol)

744. 'MAR07913'
   'MAM00268m[m]' + 'MAM01371m[m]' + 'MAM01974m[m]' => 'MAM00269m[m]' + 'MAM01285m[m]' + 'MAM02039m[m]' + 'MAM02751m[m]'  (cytosol)

745. 'MAR04243'
   'MAM01802m[m]' + 'MAM01977m[m]' + 'MAM02039m[m]' => 'MAM01596m[m]' + 'MAM01622m[m]' + 'MAM01803m[m]'  (cytosol)

746. 'MAR06520'
   'MAM02145m[m]' + 'MAM02991m[m]' <=> 'MAM02039m[m]' + 'MAM02949m[m]' + 'MAM02986m[m]'  (cytosol)

747. 'MAR08069'
   'MAM00179m[m]' + 'MAM02552m[m]' <=> 'MAM00920m[m]' + 'MAM02039m[m]' + 'MAM02553m[m]'  (cytosol)

748. 'MAR03763'
   'MAM01597m[m]' + 'MAM02039m[m]' + 'MAM02479m[m]' => 'MAM00166m[m]' + 'MAM02040m[m]'  (cytosol)

749. 'MAR04484'
   'MAM01752m[m]' + 'MAM02040m[m]' => 'MAM02751m[m]' + 'MAM02996m[m]'  (cytosol)

750. 'MAR03971'
   'MAM01862c[c]' + 'MAM02751m[m]' => 'MAM01862m[m]' + 'MAM02751c[c]'  (cytosol)

751. 'MAR04410'
   'MAM01862m[m]' + 'MAM02040m[m]' <=> 'MAM02439m[m]'  (cytosol)

752. 'MAR04141'
   'MAM02039m[m]' + 'MAM02553m[m]' + 'MAM02633m[m]' <=> 'MAM02439m[m]' + 'MAM02552m[m]'  (cytosol)

753. 'MAR04867'
   'MAM02439c[c]' + 'MAM02946m[m]' <=> 'MAM02439m[m]' + 'MAM02946c[c]'  (cytosol)

754. 'MAR04868'
   'MAM02439c[c]' + 'MAM02949m[m]' <=> 'MAM02439m[m]' + 'MAM02949c[c]'  (cytosol)

755. 'MAR06522'
   'MAM02439c[c]' + 'MAM02991m[m]' <=> 'MAM02439m[m]' + 'MAM02991c[c]'  (cytosol)

756. 'MAR00125'
   'MAM01587c[c]' + 'MAM02439m[m]' <=> 'MAM01587m[m]' + 'MAM02439c[c]'  (cytosol)

757. 'MAR04145'
   'MAM01587m[m]' + 'MAM01597m[m]' + 'MAM02039m[m]' => 'MAM01261m[m]' + 'MAM02040m[m]' + 'MAM02633m[m]'  (cytosol)

758. 'MAR04643'
   'MAM01756m[m]' + 'MAM02040m[m]' => 'MAM01755m[m]' + 'MAM02039m[m]' + 'MAM02759m[m]'  (cytosol)

759. 'MAR06626'
   'MAM01755m[m]' + 'MAM02040m[m]' => 'MAM01673m[m]' + 'MAM02751m[m]'  (cytosol)

760. 'MAR04862'
   'MAM02751m[m]' + 'MAM02943c[c]' => 'MAM02751c[c]' + 'MAM02943m[m]'  (cytosol)

761. 'MAR04652'
   'MAM01862m[m]' + 'MAM03102m[m]' <=> 'MAM02943m[m]' + 'MAM03103m[m]'  (cytosol)

762. 'MAR02220'
   'MAM01587c[c]' + 'MAM02943m[m]' <=> 'MAM01587m[m]' + 'MAM02943c[c]'  (cytosol)

763. 'MAR04964'
   'MAM01587m[m]' + 'MAM02039m[m]' + 'MAM02439c[c]' => 'MAM01587c[c]' + 'MAM02039c[c]' + 'MAM02439m[m]'  (cytosol)

764. 'MAR04454'
   'MAM01587c[c]' <=> 'MAM02183c[c]'  (cytosol)

765. 'MAR02216'
   'MAM02183m[m]' + 'MAM02439c[c]' <=> 'MAM02183c[c]' + 'MAM02439m[m]'  (cytosol)

766. 'MAR02303'
   'MAM01306c[c]' + 'MAM02183m[m]' <=> 'MAM01306m[m]' + 'MAM02183c[c]'  (cytosol)

767. 'MAR03778'
   'MAM01306m[m]' + 'MAM02184m[m]' => 'MAM00669m[m]' + 'MAM01974m[m]'  (cytosol)

768. 'MAR08112'
   4 'MAM01371m[m]' + 'MAM01700m[m]' + 4 'MAM01974m[m]' => 4 'MAM01285m[m]' + 4 'MAM02039m[m]' + 'MAM02691m[m]' + 4 'MAM02751m[m]'  (cytosol)

769. 'MAR03823'
   'MAM00171m[m]' + 'MAM02552m[m]' <=> 'MAM00662m[m]' + 'MAM02039m[m]' + 'MAM02553m[m]'  (cytosol)

770. 'MAR08777'
   'MAM02039m[m]' + 'MAM02154m[m]' => 'MAM01596m[m]' + 'MAM01997m[m]'  (cytosol)

771. 'MAR08778'
   'MAM01997m[m]' + 'MAM02040m[m]' + 'MAM02552m[m]' => 'MAM01998m[m]' + 2 'MAM02039m[m]' + 'MAM02553m[m]'  (cytosol)

772. 'MAR08779'
   'MAM02007m[m]' + 'MAM02039m[m]' + 'MAM02555m[m]' => 'MAM01998m[m]' + 'MAM02554m[m]'  (cytosol)

773. 'MAR02148'
   'MAM02554m[m]' + 'MAM02644m[m]' <=> 'MAM00059m[m]' + 'MAM02039m[m]' + 'MAM02555m[m]'  (cytosol)

774. 'MAR07934'
   'MAM00294m[m]' + 'MAM02039m[m]' + 'MAM02555m[m]' + 2 'MAM02630m[m]' => 'MAM01309m[m]' + 2 'MAM02040m[m]' + 'MAM02554m[m]'  (cytosol)

775. 'MAR07717'
   'MAM02040m[m]' + 'MAM03114m[m]' => 'MAM02751m[m]' + 'MAM03123m[m]'  (cytosol)

776. 'MAR04865'
   'MAM02439c[c]' + 'MAM02751m[m]' => 'MAM02439m[m]' + 'MAM02751c[c]'  (cytosol)

777. 'MAR02420'
   'MAM01580m[m]' + 'MAM02439c[c]' <=> 'MAM01580c[c]' + 'MAM02439m[m]'  (cytosol)

778. 'MAR02416'
   'MAM01306c[c]' + 'MAM01580m[m]' <=> 'MAM01306m[m]' + 'MAM01580c[c]'  (cytosol)

779. 'MAR03765'
   'MAM01306m[m]' + 'MAM02360m[m]' => 'MAM01013m[m]' + 'MAM01974m[m]'  (cytosol)

780. 'MAR08113'
   'MAM01371m[m]' + 'MAM01974m[m]' + 'MAM02691m[m]' => 'MAM01285m[m]' + 'MAM02039m[m]' + 'MAM02118m[m]' + 'MAM02751m[m]'  (cytosol)

781. 'MAR07935'
   'MAM01450m[m]' + 'MAM02039m[m]' + 'MAM02555m[m]' + 2 'MAM02630m[m]' => 2 'MAM02040m[m]' + 'MAM02182m[m]' + 'MAM02554m[m]' + 'MAM02763m[m]'  (cytosol)

782. 'MAR03862'
   'MAM01369m[m]' + 'MAM02040m[m]' => 'MAM01370m[m]' + 'MAM02039m[m]' + 'MAM02578m[m]'  (cytosol)

783. 'MAR03863'
   'MAM00918c[c]' + 'MAM01370m[m]' <=> 'MAM00918m[m]' + 'MAM01370c[c]'  (cytosol)

784. 'MAR01605'
   'MAM01078m[m]' + 'MAM02039m[m]' + 'MAM02555m[m]' + 'MAM02630m[m]' => 'MAM01090m[m]' + 'MAM02040m[m]' + 'MAM02554m[m]'  (cytosol)

785. 'MAR01609'
   'MAM01090m[m]' + 'MAM02552m[m]' => 'MAM00750m[m]' + 'MAM02039m[m]' + 'MAM02553m[m]'  (cytosol)

786. 'MAR01613'
   'MAM00750m[m]' + 'MAM02553m[m]' + 'MAM02630m[m]' => 'MAM00752m[m]' + 'MAM02040m[m]' + 'MAM02552m[m]'  (cytosol)

787. 'MAR01620'
   'MAM00752c[c]' <=> 'MAM00752m[m]'  (cytosol)

788. 'MAR03214'
   'MAM00751m[m]' + 'MAM02040m[m]' + 'MAM02554m[m]' <=> 'MAM00752m[m]' + 2 'MAM02039m[m]' + 'MAM02555m[m]'  (cytosol)

789. 'MAR03817'
   'MAM00752m[m]' + 2 'MAM02039m[m]' + 'MAM02553m[m]' => 'MAM00751m[m]' + 'MAM02040m[m]' + 'MAM02552m[m]'  (cytosol)

790. 'MAR03209'
   'MAM01090m[m]' + 'MAM02552m[m]' <=> 'MAM00751m[m]' + 'MAM02039m[m]' + 'MAM02553m[m]'  (cytosol)

791. 'MAR04505'
   'MAM00266m[m]' + 'MAM02039m[m]' <=> 'MAM01044m[m]' + 'MAM02040m[m]'  (cytosol)

792. 'MAR03892'
   'MAM01975m[m]' + 'MAM02040m[m]' => 'MAM01974m[m]' + 'MAM02039m[m]' + 'MAM02578m[m]'  (cytosol)

793. 'MAR08114'
   'MAM01371m[m]' + 'MAM01974m[m]' + 'MAM02118m[m]' => 'MAM01285m[m]' + 'MAM02039m[m]' + 'MAM02104m[m]' + 'MAM02751m[m]'  (cytosol)

794. 'MAR08616'
   'MAM01371m[m]' + 'MAM01598m[m]' + 'MAM02039m[m]' <=> 'MAM01600m[m]' + 'MAM03057m[m]'  (cytosol)

795. 'MAR08617'
   'MAM02040m[m]' + 'MAM03057m[m]' => 'MAM02039m[m]' + 'MAM02751m[m]' + 'MAM02759m[m]'  (cytosol)

796. 'MAR07996'
   'MAM02039m[m]' + 'MAM02555m[m]' + 'MAM02630m[m]' + 'MAM03141m[m]' => 'MAM00620m[m]' + 'MAM02040m[m]' + 'MAM02554m[m]'  (cytosol)

797. 'MAR07999'
   'MAM00620m[m]' + 'MAM02039m[m]' + 'MAM02555m[m]' + 'MAM02630m[m]' => 'MAM00613m[m]' + 'MAM02040m[m]' + 'MAM02554m[m]'  (cytosol)

798. 'MAR04424'
   'MAM01303m[m]' + 'MAM02040m[m]' => 'MAM02812m[m]' + 'MAM03121m[m]'  (cytosol)

799. 'MAR04951'
   'MAM03121c[c]' <=> 'MAM03121m[m]'  (cytosol)

800. 'MAR08426'
   'MAM01365m[m]' + 'MAM02040m[m]' => 'MAM02658m[m]' + 'MAM03121m[m]'  (cytosol)

801. 'MAR06318'
   'MAM01588c[c]' + 'MAM02039c[c]' + 'MAM02658m[m]' => 'MAM01588m[m]' + 'MAM02039m[m]' + 'MAM02658c[c]'  (cytosol)

802. 'MAR00124'
   'MAM01588m[m]' <=> 'MAM01588c[c]'  (cytosol)

803. 'MAR02226'
   'MAM01588c[c]' + 'MAM02658e[e]' <=> 'MAM01588e[e]' + 'MAM02658c[c]'  (cytosol)

804. 'MAR08004'
   'MAM00620m[m]' + 'MAM02039m[m]' + 'MAM02555m[m]' + 'MAM02630m[m]' => 'MAM00519m[m]' + 'MAM02040m[m]' + 'MAM02554m[m]'  (cytosol)

805. 'MAR04667'
   'MAM02040m[m]' + 'MAM02552m[m]' + 'MAM02868m[m]' => 'MAM00631m[m]' + 'MAM01974m[m]' + 'MAM02039m[m]' + 'MAM02553m[m]'  (cytosol)

806. 'MAR08115'
   4 'MAM01371m[m]' + 4 'MAM01974m[m]' + 'MAM02980m[m]' => 4 'MAM01285m[m]' + 4 'MAM02039m[m]' + 'MAM02692m[m]' + 4 'MAM02751m[m]'  (cytosol)

807. 'MAR08008'
   'MAM01415m[m]' + 'MAM02039m[m]' + 'MAM02555m[m]' + 'MAM02630m[m]' => 'MAM01417m[m]' + 'MAM02040m[m]' + 'MAM02554m[m]'  (cytosol)

808. 'MAR08563'
   'MAM02040m[m]' + 'MAM02168m[m]' + 'MAM02552m[m]' => 2 'MAM02039m[m]' + 'MAM02169m[m]' + 'MAM02553m[m]'  (cytosol)

809. 'MAR00079'
   'MAM01365c[c]' + 'MAM02039m[m]' <=> 'MAM01365m[m]' + 'MAM02039c[c]'  (cytosol)

810. 'MAR04465'
   'MAM02039c[c]' + 'MAM02154c[c]' + 'MAM02555c[c]' => 'MAM01982c[c]' + 'MAM02554c[c]'  (cytosol)

811. 'MAR04165'
   'MAM01170c[c]' + 2 'MAM02039c[c]' + 2 'MAM02555c[c]' <=> 2 'MAM02554c[c]' + 'MAM02978c[c]'  (cytosol)

812. 'MAR08709'
   'MAM00290c[c]' + 'MAM02039c[c]' + 'MAM02555c[c]' <=> 'MAM00291c[c]' + 'MAM02554c[c]'  (cytosol)

813. 'MAR08711'
   'MAM00291c[c]' <=> 'MAM02834c[c]'  (cytosol)

814. 'MAR01501'
   'MAM02684c[c]' + 'MAM02834c[c]' => 'MAM00656c[c]' + 'MAM02838c[c]'  (cytosol)

815. 'MAR00632'
   'MAM00656c[c]' + 'MAM10007c[c]' => 'MAM01597c[c]' + 'MAM02684c[c]'  (cytosol)

816. 'MAR00297'
   'MAM01235c[c]' + 'MAM01371c[c]' + 'MAM01597c[c]' => 'MAM01236c[c]' + 'MAM01334c[c]' + 'MAM02759c[c]'  (cytosol)

817. 'MAR02687'
   'MAM01236c[c]' + 'MAM02348c[c]' <=> 'MAM01597c[c]' + 'MAM01775c[c]'  (cytosol)

818. 'MAR00425'
   'MAM00094c[c]' + 'MAM01371c[c]' + 'MAM01597c[c]' => 'MAM00093c[c]' + 'MAM01334c[c]' + 'MAM02759c[c]'  (cytosol)

819. 'MAR04793'
   'MAM00093c[c]' + 'MAM01371c[c]' + 'MAM02040c[c]' => 'MAM00093x[x]' + 'MAM01285c[c]' + 'MAM02039c[c]' + 'MAM02751c[c]'  (cytosol)

820. 'MAR00968'
   'MAM00093x[x]' + 'MAM01597x[x]' + 'MAM02040x[x]' + 'MAM02552x[x]' + 'MAM02630x[x]' => 'MAM01261x[x]' + 'MAM02039x[x]' + 'MAM02041x[x]' + 'MAM02553x[x]' + 'MAM00103x[x]'  (cytosol)

821. 'MAR00927'
   'MAM01597x[x]' + 'MAM02040x[x]' + 'MAM02552x[x]' + 'MAM00103x[x]' => 'MAM01261x[x]' + 'MAM02039x[x]' + 'MAM02553x[x]' + 'MAM00108x[x]'  (cytosol)

822. 'MAR00833'
   5 'MAM01597x[x]' + 5 'MAM02040x[x]' + 5 'MAM02552x[x]' + 'MAM02630x[x]' + 'MAM00108x[x]' => 5 'MAM01261x[x]' + 5 'MAM02039x[x]' + 'MAM02041x[x]' + 5 'MAM02553x[x]' + 'MAM02644x[x]'  (cytosol)

823. 'MAR05017'
   'MAM02039x[x]' + 'MAM02555x[x]' + 'MAM03545x[x]' => 'MAM02554x[x]' + 'MAM03205x[x]'  (cytosol)

824. 'MAR04991'
   'MAM03205x[x]' => 'MAM02830x[x]'  (cytosol)

825. 'MAR04987'
   'MAM01597x[x]' + 'MAM02040x[x]' + 'MAM02552x[x]' + 'MAM02830x[x]' => 'MAM01261x[x]' + 'MAM02039x[x]' + 'MAM02553x[x]' + 'MAM03794x[x]'  (cytosol)

826. 'MAR05293'
   'MAM02039x[x]' + 'MAM02555x[x]' + 'MAM03653x[x]' => 'MAM02554x[x]' + 'MAM03221x[x]'  (cytosol)

827. 'MAR05235'
   'MAM03221x[x]' => 'MAM03182x[x]'  (cytosol)

828. 'MAR05193'
   'MAM01597x[x]' + 'MAM02040x[x]' + 'MAM02552x[x]' + 'MAM03182x[x]' => 'MAM01261x[x]' + 'MAM02039x[x]' + 'MAM02553x[x]' + 'MAM03978x[x]'  (cytosol)

829. 'MAR05321'
   'MAM02039x[x]' + 'MAM02555x[x]' + 'MAM03656x[x]' => 'MAM02554x[x]' + 'MAM03220x[x]'  (cytosol)

830. 'MAR05309'
   'MAM03220x[x]' => 'MAM03181x[x]'  (cytosol)

831. 'MAR05256'
   'MAM01597x[x]' + 'MAM02040x[x]' + 'MAM02552x[x]' + 'MAM03181x[x]' => 'MAM01261x[x]' + 'MAM02039x[x]' + 'MAM02553x[x]' + 'MAM03288x[x]'  (cytosol)

832. 'MAR05405'
   'MAM02039x[x]' + 'MAM02555x[x]' + 'MAM03557x[x]' => 'MAM02554x[x]' + 'MAM03210x[x]'  (cytosol)

833. 'MAR05402'
   'MAM03210x[x]' => 'MAM03171x[x]'  (cytosol)

834. 'MAR05379'
   'MAM01597x[x]' + 'MAM02040x[x]' + 'MAM02552x[x]' + 'MAM03171x[x]' => 'MAM01261x[x]' + 'MAM02039x[x]' + 'MAM02553x[x]' + 'MAM03571x[x]'  (cytosol)

835. 'MAR01462'
   'MAM02039c[c]' <=> 'MAM02039x[x]'  (cytosol)

836. 'MAR09933'
   'MAM01278x[x]' + 'MAM02039x[x]' + 'MAM02555x[x]' => 'MAM02554x[x]' + 'MAM03419x[x]'  (cytosol)

837. 'MAR10456'
   'MAM03419x[x]' <=> 'MAM03419c[c]'  (cytosol)

838. 'MAR05374'
   'MAM02630x[x]' + 'MAM03571x[x]' => 'MAM02041x[x]' + 'MAM03570x[x]'  (cytosol)

839. 'MAR05375'
   'MAM01597x[x]' + 'MAM02040x[x]' + 'MAM02552x[x]' + 'MAM03570x[x]' => 'MAM01261x[x]' + 'MAM02039x[x]' + 'MAM02553x[x]' + 'MAM03254x[x]'  (cytosol)

840. 'MAR05368'
   'MAM03254x[x]' => 'MAM03194x[x]'  (cytosol)

841. 'MAR05364'
   'MAM01597x[x]' + 'MAM02040x[x]' + 'MAM02552x[x]' + 'MAM03194x[x]' => 'MAM01261x[x]' + 'MAM02039x[x]' + 'MAM02553x[x]' + 'MAM03274x[x]'  (cytosol)

842. 'MAR05196'
   'MAM02630x[x]' + 'MAM03274x[x]' => 'MAM02041x[x]' + 'MAM03653x[x]'  (cytosol)

843. 'MAR05178'
   'MAM01597x[x]' + 'MAM02040x[x]' + 'MAM02552x[x]' + 'MAM02630x[x]' + 'MAM03288x[x]' => 'MAM01261x[x]' + 'MAM02039x[x]' + 'MAM02041x[x]' + 'MAM02553x[x]' + 'MAM03211x[x]'  (cytosol)

844. 'MAR05093'
   'MAM03211x[x]' => 'MAM03172x[x]'  (cytosol)

845. 'MAR05086'
   'MAM01597x[x]' + 'MAM02040x[x]' + 'MAM02552x[x]' + 'MAM03172x[x]' => 'MAM01261x[x]' + 'MAM02039x[x]' + 'MAM02553x[x]' + 'MAM03542x[x]'  (cytosol)

846. 'MAR04981'
   'MAM02630x[x]' + 'MAM03542x[x]' => 'MAM02041x[x]' + 'MAM03545x[x]'  (cytosol)

847. 'MAR05175'
   'MAM01597x[x]' + 'MAM02040x[x]' + 'MAM02552x[x]' + 'MAM02630x[x]' + 'MAM03978x[x]' => 'MAM01261x[x]' + 'MAM02039x[x]' + 'MAM02041x[x]' + 'MAM02553x[x]' + 'MAM03203x[x]'  (cytosol)

848. 'MAR05081'
   'MAM03203x[x]' => 'MAM02698x[x]'  (cytosol)

849. 'MAR06483'
   'MAM01597x[x]' + 'MAM02040x[x]' + 'MAM02552x[x]' + 'MAM02698x[x]' => 'MAM00980x[x]' + 'MAM01261x[x]' + 'MAM02039x[x]' + 'MAM02553x[x]'  (cytosol)

850. 'MAR02818'
   'MAM00980x[x]' + 'MAM01802x[x]' => 'MAM00678x[x]' + 'MAM01803x[x]'  (cytosol)

851. 'MAR01638'
   'MAM00618x[x]' + 'MAM01803x[x]' + 'MAM02630x[x]' => 'MAM00749x[x]' + 'MAM01802x[x]' + 2 'MAM02040x[x]'  (cytosol)

852. 'MAR02804'
   'MAM01802x[x]' + 'MAM02391x[x]' <=> 'MAM01803x[x]' + 'MAM03010x[x]'  (cytosol)

853. 'MAR02808'
   'MAM01577x[x]' + 'MAM01802x[x]' <=> 'MAM01803x[x]' + 'MAM03009x[x]'  (cytosol)

854. 'MAR02810'
   'MAM01576x[x]' + 'MAM01802x[x]' <=> 'MAM01803x[x]' + 'MAM03030x[x]'  (cytosol)

855. 'MAR07647'
   'MAM01638x[x]' + 'MAM02040x[x]' + 'MAM02630x[x]' => 'MAM02039x[x]' + 'MAM02041x[x]' + 'MAM02578x[x]' + 'MAM02819x[x]'  (cytosol)

856. 'MAR04467'
   'MAM02819x[x]' + 'MAM02896x[x]' => 'MAM01307x[x]' + 'MAM02154x[x]'  (cytosol)

857. 'MAR08689'
   'MAM01640x[x]' + 'MAM02040x[x]' + 'MAM02630x[x]' => 'MAM01101x[x]' + 'MAM02039x[x]' + 'MAM02041x[x]' + 'MAM02578x[x]'  (cytosol)

858. 'MAR08690'
   'MAM01740x[x]' + 'MAM02040x[x]' + 'MAM02630x[x]' => 'MAM01073x[x]' + 'MAM02039x[x]' + 'MAM02041x[x]' + 'MAM02578x[x]'  (cytosol)

859. 'MAR07704'
   'MAM02007x[x]' + 'MAM02040x[x]' + 'MAM02630x[x]' => 'MAM02039x[x]' + 'MAM02041x[x]' + 'MAM02661x[x]'  (cytosol)

860. 'MAR00709'
   'MAM02040x[x]' + 'MAM02678x[x]' => 'MAM01597x[x]' + 'MAM02039x[x]' + 'MAM02674x[x]'  (cytosol)

861. 'MAR00777'
   'MAM01597x[x]' + 'MAM02040x[x]' + 'MAM02552x[x]' + 'MAM02630x[x]' + 'MAM02941x[x]' => 'MAM01261x[x]' + 'MAM02039x[x]' + 'MAM02041x[x]' + 'MAM02553x[x]' + 'MAM02678x[x]'  (cytosol)

862. 'MAR03078'
   'MAM02630x[x]' + 'MAM02678x[x]' => 'MAM00051x[x]' + 'MAM02041x[x]'  (cytosol)

863. 'MAR02121'
   'MAM02348x[x]' + 'MAM02678x[x]' <=> 'MAM01597x[x]' + 'MAM02411x[x]'  (cytosol)

864. 'MAR00872'
   'MAM01597x[x]' + 'MAM01773x[x]' + 'MAM02040x[x]' + 'MAM02552x[x]' + 'MAM02630x[x]' => 'MAM01261x[x]' + 'MAM02039x[x]' + 'MAM02041x[x]' + 'MAM02553x[x]' + 'MAM02941x[x]'  (cytosol)

865. 'MAR00972'
   'MAM00095x[x]' + 'MAM01597x[x]' + 'MAM02040x[x]' + 'MAM02552x[x]' => 'MAM01261x[x]' + 'MAM02039x[x]' + 'MAM02553x[x]' + 'MAM00103x[x]'  (cytosol)

866. 'MAR00974'
   2 'MAM01597x[x]' + 2 'MAM02040x[x]' + 2 'MAM02552x[x]' + 2 'MAM02630x[x]' + 'MAM02971x[x]' => 2 'MAM01261x[x]' + 'MAM01773x[x]' + 2 'MAM02039x[x]' + 2 'MAM02041x[x]' + 2 'MAM02553x[x]'  (cytosol)

867. 'MAR00975'
   'MAM00025x[x]' + 3 'MAM01597x[x]' + 3 'MAM02040x[x]' + 3 'MAM02552x[x]' + 3 'MAM02630x[x]' => 3 'MAM01261x[x]' + 3 'MAM02039x[x]' + 3 'MAM02041x[x]' + 3 'MAM02553x[x]' + 'MAM02647x[x]'  (cytosol)

868. 'MAR00977'
   'MAM00131x[x]' + 'MAM01597x[x]' + 'MAM02040x[x]' + 'MAM02552x[x]' + 'MAM02630x[x]' => 'MAM01261x[x]' + 'MAM02039x[x]' + 'MAM02041x[x]' + 'MAM02553x[x]' + 'MAM00119x[x]'  (cytosol)

869. 'MAR00978'
   'MAM00134x[x]' + 'MAM01597x[x]' + 'MAM02040x[x]' + 'MAM02552x[x]' + 'MAM02630x[x]' => 'MAM01261x[x]' + 'MAM02039x[x]' + 'MAM02041x[x]' + 'MAM02553x[x]' + 'MAM00121x[x]'  (cytosol)

870. 'MAR00982'
   'MAM00110x[x]' + 'MAM01597x[x]' + 'MAM02040x[x]' + 'MAM02552x[x]' + 'MAM02630x[x]' => 'MAM00093x[x]' + 'MAM01261x[x]' + 'MAM02039x[x]' + 'MAM02041x[x]' + 'MAM02553x[x]'  (cytosol)

871. 'MAR05382'
   'MAM00093x[x]' + 'MAM02630x[x]' => 'MAM02041x[x]' + 'MAM03557x[x]'  (cytosol)

872. 'MAR01001'
   'MAM00113x[x]' + 'MAM01597x[x]' + 'MAM02040x[x]' + 'MAM02552x[x]' + 'MAM02630x[x]' => 'MAM00095x[x]' + 'MAM01261x[x]' + 'MAM02039x[x]' + 'MAM02041x[x]' + 'MAM02553x[x]'  (cytosol)

873. 'MAR01005'
   'MAM01597x[x]' + 'MAM02040x[x]' + 'MAM02110x[x]' + 'MAM02552x[x]' + 'MAM02630x[x]' => 'MAM01261x[x]' + 'MAM02039x[x]' + 'MAM02041x[x]' + 'MAM02553x[x]' + 'MAM02971x[x]'  (cytosol)

874. 'MAR05431'
   'MAM01597x[x]' + 'MAM02040x[x]' + 'MAM02552x[x]' + 'MAM02630x[x]' + 'MAM02971x[x]' => 'MAM01261x[x]' + 'MAM01725x[x]' + 'MAM02039x[x]' + 'MAM02041x[x]' + 'MAM02553x[x]'  (cytosol)

875. 'MAR05421'
   'MAM01597x[x]' + 'MAM01725x[x]' + 'MAM02040x[x]' + 'MAM02552x[x]' + 'MAM02630x[x]' => 'MAM01261x[x]' + 'MAM01773x[x]' + 'MAM02039x[x]' + 'MAM02041x[x]' + 'MAM02553x[x]'  (cytosol)

876. 'MAR01600'
   3 'MAM01597x[x]' + 3 'MAM02040x[x]' + 3 'MAM02552x[x]' + 2 'MAM02630x[x]' + 'MAM03887x[x]' => 'MAM01261x[x]' + 5 'MAM02039x[x]' + 2 'MAM02041x[x]' + 3 'MAM02553x[x]' + 2 'MAM02774x[x]' + 'MAM03554x[x]'  (cytosol)

877. 'MAR02953'
   'MAM00614x[x]' + 'MAM01597x[x]' + 'MAM02630x[x]' => 'MAM01434x[x]' + 'MAM02040x[x]' + 'MAM02774x[x]'  (cytosol)

878. 'MAR01720'
   'MAM01434x[x]' + 'MAM02961x[x]' => 'MAM01597x[x]' + 'MAM02962x[x]'  (cytosol)

879. 'MAR03387'
   'MAM01371x[x]' + 'MAM01597x[x]' + 'MAM02766x[x]' => 'MAM00078x[x]' + 'MAM01334x[x]' + 'MAM02759x[x]'  (cytosol)

880. 'MAR03805'
   'MAM01151x[x]' + 'MAM01371x[x]' + 'MAM01597x[x]' => 'MAM01120x[x]' + 'MAM01334x[x]' + 'MAM02759x[x]'  (cytosol)

881. 'MAR03874'
   'MAM00252x[x]' + 'MAM01371x[x]' + 'MAM01597x[x]' => 'MAM00258x[x]' + 'MAM01334x[x]' + 'MAM02759x[x]'  (cytosol)

882. 'MAR04445'
   'MAM02348x[x]' + 'MAM03409x[x]' <=> 'MAM01597x[x]' + 'MAM03499x[x]'  (cytosol)

883. 'MAR04678'
   'MAM01412x[x]' + 'MAM02348x[x]' <=> 'MAM01597x[x]' + 'MAM02635x[x]'  (cytosol)

884. 'MAR04722'
   'MAM02122x[x]' + 'MAM02348x[x]' <=> 'MAM01597x[x]' + 'MAM03498x[x]'  (cytosol)

885. 'MAR04968'
   'MAM00039x[x]' + 'MAM01597x[x]' + 'MAM02040x[x]' + 'MAM02552x[x]' => 'MAM01261x[x]' + 'MAM02039x[x]' + 'MAM02553x[x]' + 'MAM02644x[x]'  (cytosol)

886. 'MAR06344'
   'MAM01597x[x]' + 'MAM02040x[x]' + 'MAM02552x[x]' + 'MAM02630x[x]' + 'MAM02644x[x]' => 'MAM01261x[x]' + 'MAM02039x[x]' + 'MAM02041x[x]' + 'MAM02122x[x]' + 'MAM02553x[x]'  (cytosol)

887. 'MAR06284'
   'MAM01597x[x]' + 'MAM02040x[x]' + 'MAM02122x[x]' + 'MAM02552x[x]' + 'MAM02630x[x]' => 'MAM01261x[x]' + 'MAM01412x[x]' + 'MAM02039x[x]' + 'MAM02041x[x]' + 'MAM02553x[x]'  (cytosol)

888. 'MAR10377'
   'MAM02040x[x]' + 'MAM02122x[x]' => 'MAM01597x[x]' + 'MAM02039x[x]' + 'MAM03684x[x]'  (cytosol)

889. 'MAR05025'
   'MAM01597x[x]' + 'MAM01650x[x]' + 'MAM02040x[x]' + 'MAM02552x[x]' + 'MAM02630x[x]' => 'MAM01261x[x]' + 'MAM02039x[x]' + 'MAM02041x[x]' + 'MAM02553x[x]' + 'MAM02644x[x]'  (cytosol)

890. 'MAR05026'
   'MAM01597x[x]' + 'MAM02040x[x]' + 'MAM02552x[x]' + 'MAM02630x[x]' + 'MAM03924x[x]' => 'MAM01261x[x]' + 'MAM02039x[x]' + 'MAM02041x[x]' + 'MAM02553x[x]' + 'MAM03922x[x]'  (cytosol)

891. 'MAR06345'
   'MAM01597x[x]' + 'MAM02040x[x]' + 'MAM02552x[x]' + 'MAM02630x[x]' + 'MAM03922x[x]' => 'MAM01261x[x]' + 'MAM02039x[x]' + 'MAM02041x[x]' + 'MAM02553x[x]' + 'MAM03409x[x]'  (cytosol)

892. 'MAR04447'
   'MAM02040x[x]' + 'MAM03409x[x]' => 'MAM01597x[x]' + 'MAM02039x[x]' + 'MAM03408x[x]'  (cytosol)

893. 'MAR05028'
   'MAM01597x[x]' + 'MAM02040x[x]' + 'MAM02552x[x]' + 'MAM02630x[x]' + 'MAM04004x[x]' => 'MAM02039x[x]' + 'MAM02041x[x]' + 'MAM02553x[x]' + 'MAM02774x[x]' + 'MAM03554x[x]'  (cytosol)

894. 'MAR05069'
   'MAM00042x[x]' + 'MAM01597x[x]' + 'MAM02040x[x]' + 'MAM02552x[x]' => 'MAM01261x[x]' + 'MAM01650x[x]' + 'MAM02039x[x]' + 'MAM02553x[x]'  (cytosol)

895. 'MAR05097'
   'MAM01597x[x]' + 'MAM02040x[x]' + 'MAM02345x[x]' + 'MAM02552x[x]' + 'MAM02630x[x]' => 'MAM01261x[x]' + 'MAM01650x[x]' + 'MAM02039x[x]' + 'MAM02041x[x]' + 'MAM02553x[x]'  (cytosol)

896. 'MAR05100'
   'MAM01597x[x]' + 'MAM02040x[x]' + 'MAM02552x[x]' + 'MAM02630x[x]' + 'MAM03491x[x]' => 'MAM01261x[x]' + 'MAM02039x[x]' + 'MAM02041x[x]' + 'MAM02553x[x]' + 'MAM03924x[x]'  (cytosol)

897. 'MAR06809'
   'MAM02348x[x]' + 'MAM03924x[x]' <=> 'MAM01597x[x]' + 'MAM03489x[x]'  (cytosol)

898. 'MAR05106'
   'MAM02348x[x]' + 'MAM03491x[x]' <=> 'MAM01597x[x]' + 'MAM03490x[x]'  (cytosol)

899. 'MAR05108'
   'MAM00948x[x]' + 'MAM01597x[x]' + 'MAM02040x[x]' + 'MAM02552x[x]' + 'MAM02630x[x]' => 'MAM01261x[x]' + 'MAM02039x[x]' + 'MAM02041x[x]' + 'MAM02553x[x]' + 'MAM04004x[x]'  (cytosol)

900. 'MAR05119'
   'MAM01141x[x]' + 'MAM01597x[x]' + 'MAM02040x[x]' + 'MAM02552x[x]' + 'MAM02630x[x]' => 'MAM00088x[x]' + 'MAM01261x[x]' + 'MAM02039x[x]' + 'MAM02041x[x]' + 'MAM02553x[x]'  (cytosol)

901. 'MAR03355'
   'MAM00042x[x]' <=> 'MAM00088x[x]'  (cytosol)

902. 'MAR05180'
   'MAM01597x[x]' + 'MAM02040x[x]' + 'MAM02495x[x]' + 'MAM02552x[x]' + 'MAM02630x[x]' => 'MAM01261x[x]' + 'MAM02039x[x]' + 'MAM02041x[x]' + 'MAM02345x[x]' + 'MAM02553x[x]'  (cytosol)

903. 'MAR05182'
   'MAM01597x[x]' + 'MAM02040x[x]' + 'MAM02552x[x]' + 'MAM02630x[x]' + 'MAM03492x[x]' => 'MAM01261x[x]' + 'MAM02039x[x]' + 'MAM02041x[x]' + 'MAM02553x[x]' + 'MAM03491x[x]'  (cytosol)

904. 'MAR04509'
   'MAM02040x[x]' + 'MAM03491x[x]' => 'MAM01597x[x]' + 'MAM02039x[x]' + 'MAM03562x[x]'  (cytosol)

905. 'MAR05183'
   'MAM01371x[x]' + 'MAM01597x[x]' + 'MAM02766x[x]' => 'MAM01334x[x]' + 'MAM02759x[x]' + 'MAM03887x[x]'  (cytosol)

906. 'MAR01674'
   'MAM02040x[x]' + 'MAM03887x[x]' => 'MAM01597x[x]' + 'MAM02039x[x]' + 'MAM02766x[x]'  (cytosol)

907. 'MAR05184'
   'MAM01597x[x]' + 'MAM02040x[x]' + 'MAM02552x[x]' + 'MAM02630x[x]' + 'MAM03887x[x]' => 'MAM00948x[x]' + 'MAM02039x[x]' + 'MAM02041x[x]' + 'MAM02553x[x]' + 'MAM02774x[x]'  (cytosol)

908. 'MAR05189'
   'MAM01191x[x]' + 'MAM01597x[x]' + 'MAM02040x[x]' + 'MAM02552x[x]' + 'MAM02630x[x]' => 'MAM01141x[x]' + 'MAM01261x[x]' + 'MAM02039x[x]' + 'MAM02041x[x]' + 'MAM02553x[x]'  (cytosol)

909. 'MAR05327'
   'MAM01597x[x]' + 'MAM02040x[x]' + 'MAM02552x[x]' + 'MAM02630x[x]' + 'MAM02678x[x]' => 'MAM01261x[x]' + 'MAM02039x[x]' + 'MAM02041x[x]' + 'MAM02495x[x]' + 'MAM02553x[x]'  (cytosol)

910. 'MAR05331'
   'MAM01597x[x]' + 'MAM02040x[x]' + 'MAM02552x[x]' + 'MAM02630x[x]' + 'MAM03655x[x]' => 'MAM01261x[x]' + 'MAM02039x[x]' + 'MAM02041x[x]' + 'MAM02553x[x]' + 'MAM03492x[x]'  (cytosol)

911. 'MAR05350'
   'MAM01597x[x]' + 'MAM02040x[x]' + 'MAM02552x[x]' + 'MAM02630x[x]' + 'MAM03789x[x]' => 'MAM01191x[x]' + 'MAM01261x[x]' + 'MAM02039x[x]' + 'MAM02041x[x]' + 'MAM02553x[x]'  (cytosol)

912. 'MAR05366'
   'MAM01597x[x]' + 'MAM02040x[x]' + 'MAM02552x[x]' + 'MAM02630x[x]' + 'MAM00108x[x]' => 'MAM01261x[x]' + 'MAM02039x[x]' + 'MAM02041x[x]' + 'MAM02553x[x]' + 'MAM03273x[x]'  (cytosol)

913. 'MAR05300'
   'MAM02630x[x]' + 'MAM03273x[x]' => 'MAM02041x[x]' + 'MAM03656x[x]'  (cytosol)

914. 'MAR05372'
   'MAM01597x[x]' + 'MAM02040x[x]' + 'MAM02552x[x]' + 'MAM02630x[x]' + 'MAM03567x[x]' => 'MAM01261x[x]' + 'MAM02039x[x]' + 'MAM02041x[x]' + 'MAM02553x[x]' + 'MAM03789x[x]'  (cytosol)

915. 'MAR05377'
   'MAM01597x[x]' + 'MAM02040x[x]' + 'MAM02552x[x]' + 'MAM02630x[x]' + 'MAM03555x[x]' => 'MAM01261x[x]' + 'MAM02039x[x]' + 'MAM02041x[x]' + 'MAM02553x[x]' + 'MAM03567x[x]'  (cytosol)

916. 'MAR05428'
   'MAM00025x[x]' + 'MAM01597x[x]' + 'MAM02040x[x]' + 'MAM02552x[x]' + 'MAM02630x[x]' => 'MAM01261x[x]' + 'MAM02039x[x]' + 'MAM02041x[x]' + 'MAM02553x[x]' + 'MAM03555x[x]'  (cytosol)

917. 'MAR06280'
   'MAM00053x[x]' + 'MAM01597x[x]' + 'MAM02040x[x]' + 'MAM02552x[x]' => 'MAM01261x[x]' + 'MAM01412x[x]' + 'MAM02039x[x]' + 'MAM02553x[x]'  (cytosol)

918. 'MAR06285'
   'MAM01597x[x]' + 'MAM02040x[x]' + 'MAM02552x[x]' + 'MAM02630x[x]' + 'MAM03409x[x]' => 'MAM01261x[x]' + 'MAM02039x[x]' + 'MAM02041x[x]' + 'MAM02553x[x]' + 'MAM02944x[x]'  (cytosol)

919. 'MAR06847'
   'MAM02348x[x]' + 'MAM02944x[x]' <=> 'MAM01597x[x]' + 'MAM03495x[x]'  (cytosol)

920. 'MAR06322'
   'MAM01597x[x]' + 'MAM02040x[x]' + 'MAM02552x[x]' + 'MAM02630x[x]' + 'MAM03794x[x]' => 'MAM01261x[x]' + 'MAM02039x[x]' + 'MAM02041x[x]' + 'MAM02553x[x]' + 'MAM03659x[x]'  (cytosol)

921. 'MAR06282'
   'MAM03659x[x]' => 'MAM00053x[x]'  (cytosol)

922. 'MAR06832'
   'MAM02348x[x]' + 'MAM03922x[x]' <=> 'MAM01597x[x]' + 'MAM03502x[x]'  (cytosol)

923. 'MAR06825'
   'MAM03502x[x]' <=> 'MAM03502c[c]'  (cytosol)

924. 'MAR04759'
   'MAM02348c[c]' + 'MAM03922c[c]' <=> 'MAM01597c[c]' + 'MAM03502c[c]'  (cytosol)

925. 'MAR00429'
   'MAM00008c[c]' + 'MAM01371c[c]' + 'MAM01597c[c]' => 'MAM00009c[c]' + 'MAM01334c[c]' + 'MAM02759c[c]'  (cytosol)

926. 'MAR02768'
   'MAM00009c[c]' + 'MAM02348c[c]' <=> 'MAM01597c[c]' + 'MAM01770c[c]'  (cytosol)

927. 'MAR02594'
   'MAM01597c[c]' + 'MAM02657c[c]' <=> 'MAM02348c[c]' + 'MAM02774c[c]'  (cytosol)

928. 'MAR02602'
   'MAM01597c[c]' + 'MAM01729c[c]' <=> 'MAM02345c[c]' + 'MAM02348c[c]'  (cytosol)

929. 'MAR02608'
   'MAM01597c[c]' + 'MAM02973c[c]' <=> 'MAM02348c[c]' + 'MAM02495c[c]'  (cytosol)

930. 'MAR02623'
   'MAM01597c[c]' + 'MAM02688c[c]' <=> 'MAM02348c[c]' + 'MAM02689c[c]'  (cytosol)

931. 'MAR02626'
   'MAM01597c[c]' + 'MAM02411c[c]' <=> 'MAM02348c[c]' + 'MAM02678c[c]'  (cytosol)

932. 'MAR02633'
   'MAM01191c[c]' + 'MAM02348c[c]' <=> 'MAM01597c[c]' + 'MAM02117c[c]'  (cytosol)

933. 'MAR02636'
   'MAM01597c[c]' + 'MAM02676c[c]' <=> 'MAM02348c[c]' + 'MAM02677c[c]'  (cytosol)

934. 'MAR02654'
   'MAM01597c[c]' + 'MAM02940c[c]' <=> 'MAM02348c[c]' + 'MAM02941c[c]'  (cytosol)

935. 'MAR02660'
   'MAM01597c[c]' + 'MAM02640c[c]' <=> 'MAM01586c[c]' + 'MAM02348c[c]'  (cytosol)

936. 'MAR00259'
   'MAM01334c[c]' + 'MAM01586c[c]' + 'MAM02759c[c]' => 'MAM01371c[c]' + 'MAM01585c[c]' + 'MAM01597c[c]'  (cytosol)

937. 'MAR04494'
   'MAM01371c[c]' + 'MAM01962c[c]' => 'MAM01285c[c]' + 'MAM01963c[c]' + 'MAM02039c[c]'  (cytosol)

938. 'MAR04299'
   'MAM01963c[c]' + 'MAM02040c[c]' => 'MAM01845c[c]' + 'MAM02039c[c]' + 'MAM02578c[c]'  (cytosol)

939. 'MAR04404'
   'MAM01761c[c]' + 'MAM01785c[c]' <=> 'MAM01845c[c]' + 'MAM01939c[c]'  (cytosol)

940. 'MAR04565'
   'MAM01939c[c]' + 'MAM02884c[c]' <=> 'MAM01785c[c]' + 'MAM01845c[c]'  (cytosol)

941. 'MAR04300'
   'MAM01845c[c]' + 'MAM01975c[c]' => 'MAM01963c[c]' + 'MAM01974c[c]'  (cytosol)

942. 'MAR08108'
   4 'MAM01371c[c]' + 4 'MAM01974c[c]' + 'MAM02980c[c]' => 4 'MAM01285c[c]' + 4 'MAM02039c[c]' + 'MAM02692c[c]' + 4 'MAM02751c[c]'  (cytosol)

943. 'MAR08782'
   'MAM02039c[c]' + 'MAM02154c[c]' + 'MAM02553c[c]' => 'MAM01982c[c]' + 'MAM02552c[c]'  (cytosol)

944. 'MAR08508'
   'MAM02552c[c]' + 'MAM02771c[c]' => 'MAM02039c[c]' + 'MAM02329c[c]' + 'MAM02553c[c]'  (cytosol)

945. 'MAR03960'
   2 'MAM02039c[c]' + 2 'MAM02631c[c]' => 'MAM02041c[c]' + 'MAM02630c[c]'  (cytosol)

946. 'MAR04201'
   'MAM02041c[c]' + 'MAM02470c[c]' => 'MAM01831c[c]' + 2 'MAM02040c[c]'  (cytosol)

947. 'MAR04602'
   'MAM01686c[c]' + 'MAM02040c[c]' => 'MAM01669c[c]' + 'MAM02751c[c]'  (cytosol)

948. 'MAR04705'
   'MAM02040c[c]' + 'MAM03150c[c]' => 'MAM02751c[c]' + 'MAM03149c[c]'  (cytosol)

949. 'MAR07144'
   'MAM01288c[c]' + 'MAM02040c[c]' => 'MAM01334c[c]' + 2 'MAM02039c[c]' + 'MAM02845c[c]'  (cytosol)

950. 'MAR00245'
   'MAM01237c[c]' + 'MAM01334c[c]' + 'MAM02759c[c]' => 'MAM01238c[c]' + 'MAM01371c[c]' + 'MAM01597c[c]'  (cytosol)

951. 'MAR04524'
   'MAM01371c[c]' + 'MAM02527c[c]' => 'MAM01285c[c]' + 'MAM02039c[c]' + 'MAM02529c[c]'  (cytosol)

952. 'MAR02281'
   'MAM02039c[c]' + 'MAM02495c[c]' + 'MAM02555c[c]' + 'MAM02630c[c]' => 'MAM00129c[c]' + 2 'MAM02040c[c]' + 'MAM02554c[c]'  (cytosol)

953. 'MAR04056'
   'MAM01752c[c]' + 'MAM02040c[c]' => 'MAM02751c[c]' + 'MAM02996c[c]'  (cytosol)

954. 'MAR05034'
   'MAM02996c[c]' <=> 'MAM02996e[e]'  (cytosol)

955. 'MAR04983'
   'MAM02519e[e]' + 'MAM02996e[e]' => 'MAM02519c[c]' + 'MAM02996c[c]'  (cytosol)

956. 'MAR08077'
   3 'MAM02046c[c]' + 'MAM02519c[c]' => 3 'MAM02046e[e]' + 'MAM02519e[e]'  (cytosol)

957. 'MAR01863'
   'MAM01988e[e]' + 2 'MAM02519e[e]' => 'MAM01988c[c]' + 2 'MAM02519c[c]'  (cytosol)

958. 'MAR01868'
   'MAM01371c[c]' + 'MAM01988c[c]' + 'MAM02040c[c]' => 'MAM01285c[c]' + 'MAM01988e[e]' + 'MAM02039c[c]' + 'MAM02751c[c]'  (cytosol)

959. 'MAR08879'
   'MAM01988e[e]' + 'MAM02046c[c]' => 'MAM01988c[c]' + 'MAM02046e[e]'  (cytosol)

960. 'MAR02286'
   'MAM02039c[c]' + 'MAM02555c[c]' + 'MAM02630c[c]' + 'MAM02678c[c]' => 2 'MAM02040c[c]' + 'MAM02554c[c]' + 'MAM02677c[c]'  (cytosol)

961. 'MAR04346'
   'MAM01052c[c]' + 'MAM02040c[c]' => 'MAM00923c[c]' + 'MAM02039c[c]'  (cytosol)

962. 'MAR02287'
   'MAM02039c[c]' + 'MAM02555c[c]' + 'MAM02630c[c]' + 'MAM02678c[c]' => 'MAM01191c[c]' + 2 'MAM02040c[c]' + 'MAM02554c[c]'  (cytosol)

963. 'MAR04510'
   'MAM01644c[c]' + 'MAM02040c[c]' => 'MAM01668c[c]' + 'MAM02751c[c]'  (cytosol)

964. 'MAR04514'
   'MAM01668c[c]' + 'MAM02040c[c]' => 'MAM01673c[c]' + 'MAM02578c[c]'  (cytosol)

965. 'MAR06368'
   'MAM01668c[c]' <=> 'MAM01668e[e]'  (cytosol)

966. 'MAR08072'
   'MAM00639c[c]' + 'MAM02040c[c]' => 'MAM01672c[c]' + 'MAM02751c[c]'  (cytosol)

967. 'MAR03965'
   'MAM01754c[c]' + 'MAM02040c[c]' => 'MAM01755c[c]' + 'MAM02039c[c]' + 'MAM02751c[c]'  (cytosol)

968. 'MAR02292'
   'MAM02039c[c]' + 'MAM02555c[c]' + 'MAM02630c[c]' + 'MAM02941c[c]' => 'MAM00020c[c]' + 2 'MAM02040c[c]' + 'MAM02554c[c]'  (cytosol)

969. 'MAR04507'
   'MAM01644c[c]' + 'MAM02040c[c]' => 'MAM01755c[c]' + 'MAM02578c[c]'  (cytosol)

970. 'MAR04516'
   'MAM01643c[c]' + 'MAM02040c[c]' => 'MAM01644c[c]' + 'MAM02039c[c]' + 'MAM02751c[c]'  (cytosol)